A KEGG organism pathway
Organism: Klebsiella pneumoniae KCTC 2242 (Prokaryotes > Bacteria > Enterobacteria > Klebsiella)
The steps and any description are KEGG's general ones. This genome's genes are matched to them by orthology.
Only part of this genome's gene assignments is listed here.

[Reaction sequence 1]
1) D-Erythrose 4-phosphate <=> 4-Phospho-D-erythronate. D-Erythrose 4-phosphate + NAD+ + H2O <=> 4-Phospho-D-erythronate + NADH + H+ (R01825, EC 1.2.1.72). Catalysed by D-erythrose 4-phosphate dehydrogenase: KPN2242_19910.
2) 4-Phospho-D-erythronate <=> 2-Oxo-3-hydroxy-4-phosphobutanoate. 4-Phospho-D-erythronate + NAD+ <=> 2-Oxo-3-hydroxy-4-phosphobutanoate + NADH + H+ (R04210, EC 1.1.1.290). Catalysed by erythronate-4-phosphate dehydrogenase: KPN2242_16645.
3) 2-Oxo-3-hydroxy-4-phosphobutanoate <=> O-Phospho-4-hydroxy-L-threonine. O-Phospho-4-hydroxy-L-threonine + 2-Oxoglutarate <=> 2-Oxo-3-hydroxy-4-phosphobutanoate + L-Glutamate (R05085, EC 2.6.1.52). Catalysed by phosphoserine aminotransferase: KPN2242_07745.
4) O-Phospho-4-hydroxy-L-threonine => 2-Amino-3-oxo-4-phosphonooxybutyrate. O-Phospho-4-hydroxy-L-threonine + NAD+ <=> 2-Amino-3-oxo-4-phosphonooxybutyrate + NADH + H+ (R05681, EC 1.1.1.262). Catalysed by 4-hydroxythreonine-4-phosphate dehydrogenase: pdxA (KPN2242_02675).
5) 2-Amino-3-oxo-4-phosphonooxybutyrate => 3-Amino-2-oxopropyl phosphate. 2-Amino-3-oxo-4-phosphonooxybutyrate <=> 3-Amino-2-oxopropyl phosphate + CO2 (R07406, EC 1.1.1.262). Catalysed by 4-hydroxythreonine-4-phosphate dehydrogenase: pdxA.
6) 3-Amino-2-oxopropyl phosphate => Pyridoxine phosphate. 3-Amino-2-oxopropyl phosphate + 1-Deoxy-D-xylulose 5-phosphate <=> Pyridoxine phosphate + Orthophosphate + 2 H2O (R05838, EC 2.6.99.2). Catalysed by pyridoxine 5-phosphate synthase: KPN2242_17515.
7) Pyridoxine phosphate => Pyridoxal phosphate. Pyridoxine phosphate + Oxygen <=> Hydrogen peroxide + Pyridoxal phosphate (R00278, EC 1.4.3.5). Catalysed by pyridoxamine 5'-phosphate oxidase: KPN2242_12805.

[Further reactions]
  O-Phospho-4-hydroxy-L-threonine => 4-Hydroxy-L-threonine. O-Phospho-4-hydroxy-L-threonine + H2O <=> 4-Hydroxy-L-threonine + Orthophosphate (R05086, EC 4.2.3.1). Catalysed by threonine synthase: KPN2242_02440.
  Pyridoxine <=> Pyridoxal. Pyridoxine + NADP+ <=> Pyridoxal + NADPH + H+ (R01708, EC 1.1.1.65). Catalysed by pyridoxine 4-dehydrogenase: KPN2242_19315.
  Pyridoxal => Pyridoxal phosphate. ATP + Pyridoxal <=> ADP + Pyridoxal phosphate (R00174, EC 2.7.1.35). Catalysed by pyridoxine kinase: KPN2242_12795, pdxK (KPN2242_16895).
  Pyridoxine <=> Pyridoxal. Pyridoxine + Oxygen <=> Pyridoxal + Hydrogen peroxide (R01711, EC 1.4.3.5). Catalysed by pyridoxamine 5'-phosphate oxidase: KPN2242_12805.
  Pyridoxine => Pyridoxine phosphate. ATP + Pyridoxine <=> ADP + Pyridoxine phosphate (R01909, EC 2.7.1.35). Catalysed by pyridoxine kinase: KPN2242_12795, pdxK.
  Pyridoxamine phosphate => Pyridoxal phosphate. Pyridoxamine phosphate + H2O + Oxygen <=> Pyridoxal phosphate + Ammonia + Hydrogen peroxide (R00277, EC 1.4.3.5). Catalysed by pyridoxamine 5'-phosphate oxidase: KPN2242_12805.
  Pyridoxamine <=> Pyridoxal. Pyridoxamine + H2O + Oxygen <=> Pyridoxal + Ammonia + Hydrogen peroxide (R01710, EC 1.4.3.5). Catalysed by pyridoxamine 5'-phosphate oxidase: KPN2242_12805.
  Pyridoxamine => Pyridoxamine phosphate. ATP + Pyridoxamine <=> ADP + Pyridoxamine phosphate (R02493, EC 2.7.1.35). Catalysed by pyridoxine kinase: KPN2242_12795, pdxK.

Name of this pathway: Vitamin B6 metabolism - Klebsiella pneumoniae KCTC 2242
KEGG pathway kpo00750
Class: Metabolism > Metabolism of cofactors and vitamins

[Modules complete in this genome]
  Pyridoxal phosphate biosynthesis, erythrose-4P => pyridoxal-P (M00124)
